One subsystem of AGORA2 Streptococcus pneumoniae R6, a genome-scale metabolic model of Streptococcus pneumoniae R6, version 2.01: 52 reactions and 21 genes.

1. CDP-glycerol polyglycerophosphate glycerophosphotransferase
   N-Acetyl-beta-D-mannosaminyl-1,4-N-acetyl-D- glucosaminyldiphosphoundecaprenol + 45 CDPglycerol <-> 45 CMP + 45 H+ + Prenol-45n teichoic acid  (cytosol)

2. D-alanine-polyphosphoribitol ligase
   45 D-alanine + 45 ATP + Prenol-45n teichoic acid -> 45 AMP + 45 H2O + 45 Diphosphate + Prenol-45n teichoic acid-alanine substituted  (cytosol)
   Genes: spr1980 and spr1981 and spr1982 and spr1979

3. Teichoic acid D-alanine substituted export
   Peptidoglycan polymer (n-1 subunits) + Prenol-45n teichoic acid-alanine substituted <-> glycerol teichoic acid (n=45), linked, D-ala substituted + Undecaprenyl phosphate  (cytosol)

4. UDP-N-acetylglucosamine:undecaprenylphosphate N-acetylglucosamine -1-phosphate transferase, EC 2.7.8.33
   UDP-N-acetyl-alpha-D-glucosamine(2-) + Undecaprenyl phosphate -> UMP + Undecaprenyl diphospho N-acetyl-glucosamine  (cytosol)

5. Minor teichoic acid synthesis (n=30)
   H2O + 30 UDP-N-acetyl-D-galactosamine(2-) + 30 UDPglucose <-> minor teichoic acid (acetylgalactosamine glucose phosphate, n=30) + 30 UDP + 30 UMP  (cytosol)

6. phospho-N-acetylmuramoyl-pentapeptide-transferase (gamma-glutamate), EC 2.7.8.13
   UDP-N-acetylmuramoyl-L-alanyl-gamma-D-glutamyl-L-lysyl-D-alanyl-D-alanine + Undecaprenyl phosphate -> Undecaprenyl-diphospho-N-acetylmuramoyl-L-alanyl-gamma-D-glutamyl-L-lysyl-D-alanyl-D-alanine + UMP  (cytosol)
   Genes: spr0305

7. UDP-N-acetylglucosamine-N-acetylmuramyl-(pentapeptide)pyrophosphoryl-undecaprenol N-acetylglucosamine transferase, EC 2.4.1.227
   Undecaprenyl-diphospho-N-acetylmuramoyl-L-alanyl-gamma-D-glutamyl-L-lysyl-D-alanyl-D-alanine + UDP-N-acetyl-alpha-D-glucosamine(2-) -> H+ + Undecaprenyl-diphospho-N-acetylmuramoyl-(N-acetylglucosamine)-L-alanyl-gamma-D-glutamyl-L-lysyl-D-alanyl-D-alanine + UDP  (cytosol)
   Genes: spr0604

8. glutamine synthetase (uaaGgla), EC 6.3.1.2
   ATP + Ammonium + Undecaprenyl-diphospho-N-acetylmuramoyl-(N-acetylglucosamine)-L-alanyl-gamma-D-glutamyl-L-lysyl-D-alanyl-D-alanine -> ADP + H+ + phosphate + Undecaprenyl-diphospho-N-acetylmuramoyl-(N-acetylglucosamine)-L-alanyl-D-isoglutaminyl-L-lysyl-D-alanyl-D-alanine  (cytosol)
   Genes: spr0444

9. phospho-N-acetylmuramoyl-pentapeptide-transferase (meso-2,6-diaminopimelate), EC 2.7.8.13
   Undecaprenyl phosphate + UDP-N-acetylmuramoyl-L-alanyl-D-glutamyl-meso-2,6-diaminopimeloyl-D-alanyl-D-alanine -> Undecaprenyl-diphospho-N-acetylmuramoyl-L-alanyl-D-glutamyl-meso-2,6-diaminopimeloyl-D-alanyl-D-alanine + UMP  (cytosol)
   Genes: spr0305

10. UDP-N-acetylglucosamine-N-acetylmuramyl-(pentapeptide)pyrophosphoryl-undecaprenol N-acetylglucosamine transferase, EC 2.4.1.227
   UDP-N-acetyl-alpha-D-glucosamine(2-) + Undecaprenyl-diphospho-N-acetylmuramoyl-L-alanyl-D-glutamyl-meso-2,6-diaminopimeloyl-D-alanyl-D-alanine -> H+ + Undecaprenyl-diphospho-N-acetylmuramoyl-(N-acetylglucosamine)-L-ala-D-glu-meso-2,6-diaminopimeloyl-D-ala-D-ala + UDP  (cytosol)
   Genes: spr0604

11. glutamine synthetase (uaagmda), EC 6.3.1.2
   ATP + Ammonium + Undecaprenyl-diphospho-N-acetylmuramoyl-(N-acetylglucosamine)-L-ala-D-glu-meso-2,6-diaminopimeloyl-D-ala-D-ala -> ADP + H+ + phosphate + Undecaprenyl-diphospho-N-acetylmuramoyl-(N-acetylglucosamine)-L-alanyl-D-glutaminyl-meso-2,6-diaminopimeloyl-D-alanyl-D-alanine  (cytosol)
   Genes: spr0444

12. Peptidoglycan subunit synthesis
   Peptidoglycan polymer (n-1 subunits) + H+ + Undecaprenyl-diphospho-N-acetylmuramoyl-(N-acetylglucosamine)-L-ala-D-glu-meso-2,6-diaminopimeloyl-D-ala-D-ala -> Peptidoglycan polymer (n subunits) + CO2 + Undecaprenyl diphosphate  (cytosol)
   Genes: spr0329 or spr1909 or spr1823

13. undecaprenyl-diphosphatase, EC 3.6.1.27
   H2O + Undecaprenyl diphosphate -> H+ + phosphate + Undecaprenyl phosphate  (cytosol)
   Genes: spr0413

14. Teichoic acid glucose substituted export
   Peptidoglycan polymer (n-1 subunits) + Prenol-45n teichoic acid-glucose substituted <-> glycerol teichoic acid (n=45), linked, glucose substituted + Undecaprenyl phosphate  (cytosol)

15. Teichoic acid unsubstituted export
   Peptidoglycan polymer (n-1 subunits) + Prenol-45n teichoic acid <-> glycerol teichoic acid (n=45), linked, unsubstituted + Undecaprenyl phosphate  (cytosol)

16. Polyglycerol-phosphate alpha-glucosyltransferase
   Prenol-45n teichoic acid + 45 UDPglucose <-> 45 H+ + Prenol-45n teichoic acid-glucose substituted + 45 UDP  (cytosol)

17. glucosamine-1-phosphate N-acetyltransferase, EC 2.3.1.157
   Acetyl-CoA + D-Glucosamine 1-phosphate -> N-Acetyl-D-glucosamine 1-phosphate + CoA + H+  (cytosol)
   Genes: 171101.6.978_5_4.peg

18. glutamine synthetase (uaaAgld), EC 6.3.1.2
   ATP + Ammonium + Undecaprenyl-diphospho-N-acetylmuramoyl-(N-acetylglucosamine)-L-alanyl-D-glutamyl-L-lysyl-D-alanyl-D-alanine -> ADP + H+ + phosphate + Undecaprenyl-diphospho-N-acetylmuramoyl-(N-acetylglucosamine)-L-alanyl-D-glutaminyl-L-lysyl-D-alanyl-D-alanine  (cytosol)
   Genes: spr0444

19. Hexadecanoyl(palmitoyl)-glycerol-3-phosphate O-acyltransferase
   Glycerol 3-phosphate + fa6coa,Iso-C16:0 CoA Isohexadecanoyl-CoA <-> 1-hexadecanoyl-sn-glycerol 3-phosphate + CoA  (cytosol)
   Genes: spr0037 and spr0755

20. isoheptadecanoyl-UDP-glucosyltransferase (monoglucosyl)
   1,2-Diisoheptadecanoyl-sn-glycerol + UDPglucose <-> H+ + Monoglucosyl-1,2 diisoheptadecanoylglycerol + UDP  (cytosol)

21. isoheptadecanoyl-UDP-glucosyltransferase (diglucosyl)
   Monoglucosyl-1,2 diisoheptadecanoylglycerol + UDPglucose <-> Diglucosyl-1,2 diisoheptadecanoylglycerol + H+ + UDP  (cytosol)

22. isoheptadecanoyl-lipoteichoic acid synthesis (n=24), linked, unsubstituted, EC 2.7.8.12
   24 CDPglycerol + Diglucosyl-1,2 diisoheptadecanoylglycerol <-> 24 CMP + 24 H+ + Isoheptadecanoyllipoteichoic acid (n=24), linked, unsubstituted  (cytosol)

23. Isoheptadecanoyl-lipoteichoic acid synthesis n=24 linked glucose substituted
   Isoheptadecanoyllipoteichoic acid (n=24), linked, unsubstituted + 24 UDPglucose <-> 24 H+ + Isoheptadecanoyllipoteichoic acid (n=24), linked, glucose substituted + 24 UDP  (cytosol)

24. Isoheptadecanoyl-lipoteichoic acid synthesis n=24 unlinked D-alanine substituted
   24 D-alanine + 24 ATP + Isoheptadecanoyllipoteichoic acid (n=24), linked, unsubstituted -> 24 AMP + 24 H2O + Isoheptadecanoyllipoteichoic acid (n=24), linked, D-alanine substituted + 24 Diphosphate  (cytosol)
   Genes: spr1979

25. isoheptadecanoyl-lipoteichoic acid synthesis (n=24), linked, N-acetylglucosamine substituted, EC 2.7.8.-
   Isoheptadecanoyllipoteichoic acid (n=24), linked, unsubstituted + 24 UDP-N-acetyl-alpha-D-glucosamine(2-) <-> 24 H+ + Isoheptadecanoyllipoteichoic acid (n=24), linked, N-acetyl-D-glucosamine + 24 UDP  (cytosol)

26. phosphoglucosamine mutase, EC 5.4.2.10
   D-Glucosamine 1-phosphate <-> D-Glucosamine 6-phosphate  (cytosol)
   Genes: 171101.6.1533_3.peg

27. Stearoyl-glycerol-3-phosphate O-acyltransferase
   Glycerol 3-phosphate + Stearoyl-CoA (n-C18:0CoA) -> 1-octadecanoyl-sn-glycerol 3-phosphate + CoA  (cytosol)
   Genes: spr0755 and spr0037

28. Stearoyl-UDP-glucosyltransferase monoglucosyl
   1,2-Diacyl-sn-glycerol (dioctadecanoyl, n-C18:0) + UDPglucose -> H+ + Monoglucosyl-1,2 distearoylglycerol + UDP  (cytosol)

29. Stearoyl-UDP-glucosyltransferase diglucosyl
   Monoglucosyl-1,2 distearoylglycerol + UDPglucose -> Diglucosyl-1,2 distearoylglycerol + H+ + UDP  (cytosol)

30. stearoyl-lipoteichoic acid synthesis (n=24), linked, unsubstituted, EC 2.7.8.12
   24 CDPglycerol + Diglucosyl-1,2 distearoylglycerol <-> 24 CMP + 24 H+ + Stearoyllipoteichoic acid (n=24), linked, unsubstituted  (cytosol)

31. Stearoyl-lipoteichoic acsd synthesis n=24 linked glucose substituted
   Stearoyllipoteichoic acid (n=24), linked, unsubstituted + 24 UDPglucose <-> 24 H+ + Stearoyllipoteichoic acid (n=24), linked, glucose substituted + 24 UDP  (cytosol)

32. Stearoyl-lipoteichoic acid synthesis n=24 unlinked D-alanine substituted
   24 D-alanine + 24 ATP + Stearoyllipoteichoic acid (n=24), linked, unsubstituted -> 24 AMP + 24 H2O + 24 Diphosphate + Stearoyllipoteichoic acid (n=24), linked, D-alanine substituted  (cytosol)
   Genes: spr1979

33. stearoyl-lipoteichoic acid synthesis (n=24), linked, N-acetylglucosamine substituted, EC 2.7.8.-
   Stearoyllipoteichoic acid (n=24), linked, unsubstituted + 24 UDP-N-acetyl-alpha-D-glucosamine(2-) <-> 24 H+ + Stearoyllipoteichoic acid (n=24), linked, N-acetyl-D-glucosamine + 24 UDP  (cytosol)

34. Tetradecanoyl-CoA(myristoyl)-glycerol-3-phosphate O-acyltransferase
   Glycerol 3-phosphate + Tetradecanoyl-CoA (n-C14:0CoA) <-> 1-tetradecanoyl-sn-glycerol 3-phosphate + CoA  (cytosol)
   Genes: spr0755 and spr0037

35. DTDP-4-Dehydrorhamnose 3, 5-Epimerase, EC 5.1.3.13
   dTDP-4-dehydro-6-deoxy-alpha-D-glucose(2-) -> dTDP-4-dehydro-6-deoxy-L-mannose(2-)  (cytosol)
   Genes: spr0321

36. anteisoheptadecanoyl-lipoteichoic acid synthesis (n=24), linked, unsubstituted, EC 2.7.8.12
   24 CDPglycerol + Diglucosyl-1,2 dianteisoheptadecanoylglycerol <-> Anteisoheptadecanoyllipoteichoic acid (n=24), linked, unsubstituted + 24 CMP + 24 H+  (cytosol)

37. Anteisoheptadecanoyl-lipoteichoic acid synthesis n=24 linked glucose substituted
   Anteisoheptadecanoyllipoteichoic acid (n=24), linked, unsubstituted + 24 UDPglucose <-> Anteisoheptadecanoyllipoteichoic acid (n=24), linked, glucose substituted + 24 H+ + 24 UDP  (cytosol)

38. Anteisoheptadecanoyl-lipoteichoic acid synthesis n=24 unlinked D-alanine substituted
   Anteisoheptadecanoyllipoteichoic acid (n=24), linked, unsubstituted + 24 D-alanine + 24 ATP -> Anteisoheptadecanoyllipoteichoic acid (n=24), linked, D-alanine substituted + 24 AMP + 24 H2O + 24 Diphosphate  (cytosol)
   Genes: spr1979

39. anteisoheptadecanoyl-lipoteichoic acid synthesis (n=24), linked, N-acetylglucosamine substituted, EC 2.7.8.-
   Anteisoheptadecanoyllipoteichoic acid (n=24), linked, unsubstituted + 24 UDP-N-acetyl-alpha-D-glucosamine(2-) <-> Anteisoheptadecanoyllipoteichoic acid (n=24), linked, N-acetyl-D-glucosamine + 24 H+ + 24 UDP  (cytosol)

40. Myristoyl-lipoteichoic acid synthesis n=24 unlinked D-alanine substituted
   24 D-alanine + 24 ATP + Myristoyllipoteichoic acid (n=24), linked, unsubstituted -> 24 AMP + 24 H2O + Myristoyllipoteichoic acid (n=24), linked, D-alanine substituted + 24 Diphosphate  (cytosol)
   Genes: spr1979

41. Palmitoyl-lipoteichoic acid synthesis n=24 unlinked D-alanine substituted
   24 D-alanine + 24 ATP + Palmitoyllipoteichoic acid (n=24), linked, unsubstituted -> 24 AMP + 24 H2O + Palmitoyllipoteichoic acid (n=24), linked, D-alanine substituted + 24 Diphosphate  (cytosol)
   Genes: spr1979

42. Anteisopentadecanoyl-lipoteichoic acid synthesis n=24 unlinked D-alanine substituted
   Anteisopentadecanoyllipoteichoic acid (n=24), linked, unsubstituted + 24 D-alanine + 24 ATP -> Anteisopentadecanoyllipoteichoic acid (n=24), linked, D-alanine substituted + 24 AMP + 24 H2O + 24 Diphosphate  (cytosol)
   Genes: spr1979

43. Isotetradecanoyl-lipoteichoic acid synthesis n=24 unlinked D-alanine substituted
   24 D-alanine + 24 ATP + Isotetradecanoyllipoteichoic acid (n=24), linked, unsubstituted -> 24 AMP + 24 H2O + Isotetradecanoyllipoteichoic acid (n=24), linked, D-alanine substituted + 24 Diphosphate  (cytosol)
   Genes: spr1979

44. Isopentadecanoyl-lipoteichoic acid synthesis n=24 unlinked D-alanine substituted
   24 D-alanine + 24 ATP + Isopentadecanoyllipoteichoic acid (n=24), linked, unsubstituted -> 24 AMP + 24 H2O + Isopentadecanoyllipoteichoic acid (n=24), linked, D-alanine substituted + 24 Diphosphate  (cytosol)
   Genes: spr1979

45. Isohexadecanoyl-lipoteichoic acid synthesis n=24 unlinked D-alanine substituted
   24 D-alanine + 24 ATP + Isohexadecanoyllipoteichoic acid (n=24), linked, unsubstituted -> 24 AMP + 24 H2O + Isohexadecanoyllipoteichoic acid (n=24), linked, D-alanine substituted + 24 Diphosphate  (cytosol)
   Genes: spr1979

46. UDP-N-acetylenolpyruvoylglucosamine reductase, EC 1.1.1.158
   H+ + NADPH + UDP-N-acetyl-3-O-(1-carboxyvinyl)-D-glucosamine -> NADP+ + UDP-N-acetylmuramate  (cytosol)
   Genes: spr1247

47. UDP-N-acetylmuramoyl-L-alanine synthetase, EC 6.3.2.8
   L-alanine + ATP + UDP-N-acetylmuramate -> ADP + H+ + phosphate + UDP-N-acetylmuramoyl-L-alanine  (cytosol)
   Genes: spr1373

48. UDP-N-acetylmuramoyl-L-alanyl-D-glutamate synthetase, EC 6.3.2.9
   ATP + D-Glutamate + UDP-N-acetylmuramoyl-L-alanine -> ADP + H+ + phosphate + UDP-N-acetylmuramoyl-L-alanyl-D-glutamate  (cytosol)
   Genes: spr0603

49. UDP-N-acetylmuramoyl-L-alanyl-D-glutamyl-meso-2,6-diaminopimelate synthetase, EC 6.3.2.13
   meso-2,6-Diaminoheptanedioate + ATP + UDP-N-acetylmuramoyl-L-alanyl-D-glutamate -> ADP + H+ + phosphate + UDP-N-acetylmuramoyl-L-alanyl-D-gamma-glutamyl-meso-2,6-diaminopimelate  (cytosol)

50. UDP-N-acetylmuramoyl-L-alanyl-D-glutamyl-meso-2,6-diaminopimeloyl-D-alanyl-D-alanine synthetase, EC 6.3.2.15
   D-Alanyl-D-alanine + ATP + UDP-N-acetylmuramoyl-L-alanyl-D-gamma-glutamyl-meso-2,6-diaminopimelate -> ADP + H+ + phosphate + UDP-N-acetylmuramoyl-L-alanyl-D-glutamyl-meso-2,6-diaminopimeloyl-D-alanyl-D-alanine  (cytosol)

51. Undecaprenyl diphosphate synthase, EC 2.5.1.31
   Farnesyl diphosphate + 8 Isopentenyl diphosphate -> 8 Diphosphate + Undecaprenyl diphosphate  (cytosol)
   Genes: spr0240

52. URFGTT, EC 2.1.1.-
   2-Octaprenyl-6-methoxy-1,4-benzoquinone + S-Adenosyl-L-methionine -> 2-Octaprenyl-3-methyl-6-methoxy-1,4-benzoquinone + S-Adenosyl-L-homocysteine + H+  (cytosol)
   Genes: 171101.6.1551_13.peg

Subsystem: Cell wall biosynthesis